One subsystem of Ectocarpus_Saccharina_orthofinder (natJimenez/eukaryo_methods), a genome-scale metabolic model of an organism or community that the file does not name: 4 reactions and 15 genes.

1. ADP reductase
   ADP + a reduced thioredoxin => dADP + an oxidized thioredoxin + H2O  (cytosol)
   Genes: (CBJ27053.1) or (CBJ32887.1) or (CBJ29920.1) or (CBJ29109.1) or (CBJ30029.1) or (CBN78928.1 and CBN80471.1)

2. nucleoside diphosphate kinase
   dADP + ATP => dATP + ADP  (cytosol)
   Genes: (CBJ48641.1) or (CBJ49264.1) or (CBN75928.1) or (CBJ28342.1) or (CBJ48918.1) or (CBJ27459.1) or (CBJ30430.1) or (CBJ48710.1) or (CBJ29920.1)

3. RXN0-745
   formate + H+ + ATP => CO2 + dATP + H2O  (cytosol)
   Genes: CBJ29109.1

4. 2'-deoxyadenosine 5'-diphosphate:oxidized NrdH glutaredoxin-like protein oxidoreductase
   a reduced NrdH glutaredoxin-like protein + ADP => an oxidized NrdH glutaredoxin-like protein + dADP + H2O  (cytosol)
   Genes: (CBJ27053.1) or (CBJ29920.1) or (CBJ32887.1) or (CBJ29109.1) or (CBJ30029.1) or (CBN78928.1 and CBN80471.1)

Subsystem: adenosine deoxyribonucleotides de novo biosynthesis II